Protein export - Klebsiella pneumoniae 30660/NJST258_1
KEGG pathway kpa03060
Organism: Klebsiella pneumoniae 30660/NJST258_1 (Prokaryotes > Bacteria > Enterobacteria > Klebsiella)
The steps and any description are KEGG's general ones. This genome's genes are matched to them by orthology.
Class: Genetic Information Processing > Folding, sorting and degradation

The protein export is the active transport of proteins from the cytoplasm to the exterior of the cell, or to the periplasmic compartment in Gram-negative bacteria. The sec dependent pathway is the general protein export system that transports newly synthesized proteins into or across the cell membrane. The translocation channel is formed from a conserved trimeric membrane protein complex, called the Sec61/SecY complex. The twin-arginine translocation (Tat) pathway is another protein transport system that transports folded proteins in bacteria, archaea, and chloroplasts. Many Tat systems comprise three functionally different membrane proteins, TatA, TatB, and TatC, but TatA and TatE seem to have overlapping functions, with TatA having by far the more important role.

Genes:
* KPNJ1_00439: Protein translocase subunit secY [K03076]
* KPNJ1_05240: Protein translocase subunit secE [K03073]
* KPNJ1_00567: Protein translocase subunit secG [K03075]
* KPNJ1_04336: Protein translocase subunit secD [K03072]
* KPNJ1_04335: Protein translocase subunit secF [K03074]
* KPNJ1_04337: Protein translocase subunit YajC [K03210]
* KPNJ1_05493: 60 kDa inner membrane protein YIDC [K03217]
* KPNJ1_04632: Protein translocase subunit secA [K03070; EC 7.4.2.8]
* KPNJ1_00165: Protein translocase subunit secB [K03071]
* KPNJ1_04633: Secretion regulator SecM [K13301]
* KPNJ1_01345: Signal recognition particle, subunit ffh/srp54 [K03106; EC 3.6.5.4]
* KPNJ1_00296: Cell division protein ftsY [K03110]
* KPNJ1_05548: Arsenical pump-driving ATPase [K01551; EC 7.3.2.7, 7.3.-.-]
* KPNJ1_05552: Arsenical pump-driving ATPase [K01551; EC 7.3.2.7, 7.3.-.-]
* KPNJ1_05553: Arsenical pump-driving ATPase [K01551; EC 7.3.2.7, 7.3.-.-]
* KPNJ1_05263: Sec-independent protein translocase protein tatA [K03116]
* KPNJ1_05262: Sec-independent protein translocase protein tatB [K03117]
* KPNJ1_05261: Sec-independent protein translocase protein tatC [K03118]
* KPNJ1_03919: Sec-independent protein translocase protein tatE [K03425]
* KPNJ1_01386: Signal peptidase I [K03100; EC 3.4.21.89]
* KPNJ1_04723: Lipoprotein signal peptidase [K03101; EC 3.4.23.36]
